Reactions with no subsystem in an organism or community that the file does not name (part 1 of 3)
Subsystem of S20_minglc_871_04-11-2021 (andreas-wagner-uzh/community-assembly-2022), a genome-scale metabolic model of an organism or community that the file does not name. It holds 751 reactions.

1. ijo1366_ECOLI_1233_NTD8pp
   H2O + dGMP => Phosphate + Deoxyguanosine  (periplasm)

2. ijo1366_ECOLI_1177_FEROpp
   O2 + 4 Fe2+ + 4 H+ => 2 H2O + 4 fe3  (periplasm)

3. ijo1366_ECOLI_1274_PEAMNOpp
   H2O + O2 + peamn => h2o2 + pacald + nh4  (periplasm)

4. ijo1366_ECOLI_1251_GLUNpp
   H2O + gln-L => glu-L + nh4  (periplasm)

5. ijo1366_ECOLI_1232_NTD3pp
   H2O + dcmp => Phosphate + dcyt  (periplasm)

6. ijo1366_ECOLI_1308_PLIPA1E180pp
   H2O + pe180 => 2agpe180 + H+ + ocdca  (periplasm)

7. ijo1366_ECOLI_1252_G2PPpp
   H2O + glyc2p => Phosphate + glyc  (periplasm)

8. ijo1366_ECOLI_1169_CLPNS140pp
   2 pg140 <=> glyc + clpn140  (periplasm)

9. ijo1366_ECOLI_1170_CLPNS141pp
   2 pg141 <=> glyc + clpn141  (periplasm)

10. ijo1366_ECOLI_1173_CLPNS180pp
   2 pg180 <=> glyc + clpn180  (periplasm)

11. ijo1366_ECOLI_1168_CLPNS120pp
   2 pg120 <=> glyc + clpn120  (periplasm)

12. ijo1366_ECOLI_1174_CLPNS181pp
   2 pg181 <=> glyc + clpn181  (periplasm)

13. ijo1366_ECOLI_1172_CLPNS161pp
   2 pg161 <=> glyc + clpn161  (periplasm)

14. ijo1366_ECOLI_1171_CLPNS160pp
   2 pg160 <=> glyc + clpn160  (periplasm)

15. ijo1366_ECOLI_1222_CLPNH160pp
   H2O + clpn160 => H+ + pa160 + pg160  (periplasm)

16. ijo1366_ECOLI_1285_PAPA160pp
   H2O + pa160 => 12dgr160 + Phosphate  (periplasm)

17. ijo1366_ECOLI_1286_PLIPA2A160pp
   H2O + pa160 => 1hdecg3p + H+ + hdca  (periplasm)

18. ijo1366_ECOLI_1196_LPLIPAL1A160pp
   1hdecg3p + H2O => H+ + glyc3p + hdca  (periplasm)

19. ijo1366_ECOLI_1287_PLIPA1A160pp
   H2O + pa160 => 2hdecg3p + hdca  (periplasm)

20. ijo1366_ECOLI_1317_PLIPA2G160pp
   H2O + pg160 => 1agpg160 + H+ + hdca  (periplasm)

21. ijo1366_ECOLI_1190_LPLIPAL1G160pp
   1agpg160 + H2O => H+ + hdca + g3pg  (periplasm)

22. ijo1366_ECOLI_1245_GPDDA4pp
   H2O + g3pg => H+ + glyc3p + glyc  (periplasm)

23. ijo1366_ECOLI_1318_PLIPA1G160pp
   H2O + pg160 => 2agpg160 + H+ + hdca  (periplasm)

24. E. coli biomass objective function (iJO1366) - WT - with 53.95 GAM estimate
   0.000223 2-Demethylmenaquinol 8 [cytosol] + 2.5e-05 [2Fe-2S] iron-sulfur cluster [cytosol] + 0.000248 [4Fe-4S] iron-sulfur cluster [cytosol] + 48.7529 H2O [cytosol] + 54.12 ATP [cytosol] + 0.001787 NAD [cytosol] + 4.5e-05 NADH [cytosol] + 0.000335 NADPH [cytosol] + 0.000112 NADP [cytosol] + 0.000168 CoA [cytosol] + 0.000223 FAD [cytosol] + 0.000223 Pyridoxal phosphate [cytosol] + 0.000223 S-Adenosyl-L-methionine [cytosol] + 0.006388 Fe2+ [cytosol] + 0.000279 Acetyl-CoA [cytosol] + 0.255712 L-Glutamate [cytosol] + 0.000223 Heme [cytosol] + 0.000658 Manganese [cytosol] + 0.595297 Glycine [cytosol] + 0.000324 Zn2+ [cytosol] + 0.499149 L-Alanine [cytosol] + 0.209121 GTP [cytosol] + 0.333448 L-Lysine [cytosol] + 0.234232 L-Aspartate [cytosol] + 0.000223 GSH [cytosol] + 0.004126 Sulfate [cytosol] + 0.28742 L-Arginine [cytosol] + 0.129799 CTP [cytosol] + 0.255712 L-Glutamine [cytosol] + 0.209684 L-Serine [cytosol] + 0.000223 TPP [cytosol] + 0.149336 L-Methionine [cytosol] + 0.140101 UTP [cytosol] + 0.004952 Ca2+ [cytosol] + 0.055234 L-Tryptophan [cytosol] + 0.180021 L-Phenylalanine [cytosol] + 0.133993 L-Tyrosine [cytosol] + 3.1e-05 Malonyl-CoA [cytosol] + 9.8e-05 Succinyl-CoA [cytosol] + 0.088988 L-Cysteine [cytosol] + 0.000223 Tetrahydrofolate [cytosol] + 2e-06 btn [cytosol] + 0.437778 L-Leucine [cytosol] + 0.024805 dATP [cytosol] + 0.03327 Putrescine [cytosol] + 0.092056 L-Histidine [cytosol] + 0.000223 5-10-Methylenetetrahydrofolate [cytosol] + 0.214798 L-Proline [cytosol] + 0.234232 L-Asparagine [cytosol] + 2.4e-05 Co2+ [cytosol] + 0.154187 glycogen [cytosol] + 0.411184 L-Valine [cytosol] + 0.246506 L-Threonine [cytosol] + 0.000223 adocbl [cytosol] + 0.000223 10-Formyltetrahydrofolate [cytosol] + 0.18569 K+ [cytosol] + 0.000223 chor [cytosol] + 0.000223 Riboflavin [cytosol] + 0.025612 dGTP [cytosol] + 0.000307 ni2 [cytosol] + 0.008253 Mg [cytosol] + 0.006744 Spermidine [cytosol] + 0.000223 QH2 [cytosol] + 0.282306 L-Isoleucine [cytosol] + 0.000223 5mthf [cytosol] + 0.025612 dCTP [cytosol] + 0.024805 TTP [cytosol] + 0.004952 cl [cytosol] + 0.000223 Siroheme [cytosol] + 0.012379 NH3 [cytosol] + 5.5e-05 udcpdp [cytosol] + 0.000223 Menaquinol [cytosol] + 7e-06 Molybdate [cytosol] + 0.000116 Bis-molybdopterin guanine dinucleotide [cytosol] + 0.002944 clpn160 [periplasm] + 0.00229 clpn161 [periplasm] + 0.00118 clpn181 [periplasm] + 0.008151 colipa [extracellular space] + 0.000674 cu2 [cytosol] + 0.000223 Enterochelin [cytosol] + 0.007428 fe3 [cytosol] + 0.000223 Heme O C49H56FeN4O5 [cytosol] + 3e-06 Lipoate (protein bound) [cytosol] + 7e-06 Molybdopterin cytosine dinucleotide [cytosol] + 7e-06 Molybdopterin guanine dinucleotide [cytosol] + 0.001345 murein3p3p [periplasm] + 0.000605 murein3px4p [periplasm] + 0.005381 murein4p4p [periplasm] + 0.005448 murein4px4p [periplasm] + 0.000673 murein4px4px4p [periplasm] + 0.012366 Phosphatidylethanolamine (dihexadecanoyl, n-C16:0) [cytosol] + 0.031798 pe160 [periplasm] + 0.009618 Phosphatidylethanolamine (dihexadec-9enoyl, n-C16:1) [cytosol] + 0.024732 pe161 [periplasm] + 0.004957 Phosphatidylethanolamine (dioctadec-11-enoyl, n-C18:1) [cytosol] + 0.012747 pe181 [periplasm] + 0.005707 Phosphatidylglycerol (dihexadecanoyl, n-C16:0) [cytosol] + 0.004892 pg160 [periplasm] + 0.004439 Phosphatidylglycerol (dihexadec-9-enoyl, n-C16:1) [cytosol] + 0.003805 pg161 [periplasm] + 0.002288 Phosphatidylglycerol (dioctadec-11-enoyl, n-C18:1) [cytosol] + 0.001961 pg181 [periplasm] => 53.95 ADP [cytosol] + 53.9459 Phosphate [cytosol] + 0.749831 PPi [cytosol] + 53.95 H+ [cytosol]

25. ijo1366_ECOLI_1223_CLPNH161pp
   H2O + clpn161 => H+ + pa161 + pg161  (periplasm)

26. ijo1366_ECOLI_1288_PAPA161pp
   H2O + pa161 => 12dgr161 + Phosphate  (periplasm)

27. ijo1366_ECOLI_1290_PLIPA1A161pp
   H2O + pa161 => 2hdec9eg3p + hdcea  (periplasm)

28. ijo1366_ECOLI_1289_PLIPA2A161pp
   H2O + pa161 => 1hdec9eg3p + H+ + hdcea  (periplasm)

29. ijo1366_ECOLI_1195_LPLIPAL1A161pp
   1hdec9eg3p + H2O => H+ + glyc3p + hdcea  (periplasm)

30. ijo1366_ECOLI_1320_PLIPA1G161pp
   H2O + pg161 => 2agpg161 + H+ + hdcea  (periplasm)

31. ijo1366_ECOLI_1319_PLIPA2G161pp
   H2O + pg161 => 1agpg161 + H+ + hdcea  (periplasm)

32. ijo1366_ECOLI_1191_LPLIPAL1G161pp
   1agpg161 + H2O => H+ + g3pg + hdcea  (periplasm)

33. ijo1366_ECOLI_1225_CLPNH181pp
   H2O + clpn181 => H+ + pa181 + pg181  (periplasm)

34. ijo1366_ECOLI_1294_PAPA181pp
   H2O + pa181 => 12dgr181 + Phosphate  (periplasm)

35. ijo1366_ECOLI_1295_PLIPA2A181pp
   H2O + pa181 => 1odec11eg3p + H+ + ocdcea  (periplasm)

36. ijo1366_ECOLI_1197_LPLIPAL1A181pp
   1odec11eg3p + H2O => H+ + glyc3p + ocdcea  (periplasm)

37. ijo1366_ECOLI_1296_PLIPA1A181pp
   H2O + pa181 => 2odec11eg3p + ocdcea  (periplasm)

38. ijo1366_ECOLI_1324_PLIPA1G181pp
   H2O + pg181 => 2agpg181 + H+ + ocdcea  (periplasm)

39. ijo1366_ECOLI_1323_PLIPA2G181pp
   H2O + pg181 => 1agpg181 + H+ + ocdcea  (periplasm)

40. ijo1366_ECOLI_1193_LPLIPAL1G181pp
   1agpg181 + H2O => H+ + g3pg + ocdcea  (periplasm)

41. ijo1366_ECOLI_1219_CLPNH120pp
   H2O + clpn120 => H+ + pa120 + pg120  (periplasm)

42. ijo1366_ECOLI_1277_PLIPA2A120pp
   H2O + pa120 => 1ddecg3p + H+ + ddca  (periplasm)

43. ijo1366_ECOLI_1194_LPLIPAL1A120pp
   1ddecg3p + H2O => H+ + glyc3p + ddca  (periplasm)

44. ijo1366_ECOLI_1278_PLIPA1A120pp
   H2O + pa120 => 2ddecg3p + ddca  (periplasm)

45. ijo1366_ECOLI_1276_PAPA120pp
   H2O + pa120 => 12dgr120 + Phosphate  (periplasm)

46. ijo1366_ECOLI_1311_PLIPA2G120pp
   H2O + pg120 => 1agpg120 + H+ + ddca  (periplasm)

47. ijo1366_ECOLI_1187_LPLIPAL1G120pp
   1agpg120 + H2O => H+ + ddca + g3pg  (periplasm)

48. ijo1366_ECOLI_1312_PLIPA1G120pp
   H2O + pg120 => 2agpg120 + H+ + ddca  (periplasm)

49. ijo1366_ECOLI_1224_CLPNH180pp
   H2O + clpn180 => H+ + pa180 + pg180  (periplasm)

50. ijo1366_ECOLI_1292_PLIPA2A180pp
   H2O + pa180 => 1odecg3p + H+ + ocdca  (periplasm)

51. ijo1366_ECOLI_1198_LPLIPAL1A180pp
   1odecg3p + H2O => H+ + glyc3p + ocdca  (periplasm)

52. ijo1366_ECOLI_1293_PLIPA1A180pp
   H2O + pa180 => 2odecg3p + ocdca  (periplasm)

53. ijo1366_ECOLI_1291_PAPA180pp
   H2O + pa180 => 12dgr180 + Phosphate  (periplasm)

54. ijo1366_ECOLI_1322_PLIPA1G180pp
   H2O + pg180 => 2agpg180 + H+ + ocdca  (periplasm)

55. ijo1366_ECOLI_1321_PLIPA2G180pp
   H2O + pg180 => 1agpg180 + H+ + ocdca  (periplasm)

56. ijo1366_ECOLI_1192_LPLIPAL1G180pp
   1agpg180 + H2O => H+ + ocdca + g3pg  (periplasm)

57. ijo1366_ECOLI_1221_CLPNH141pp
   H2O + clpn141 => H+ + pa141 + pg141  (periplasm)

58. ijo1366_ECOLI_1282_PAPA141pp
   H2O + pa141 => 12dgr141 + Phosphate  (periplasm)

59. ijo1366_ECOLI_1283_PLIPA2A141pp
   H2O + pa141 => 1tdec7eg3p + H+ + ttdcea  (periplasm)

60. ijo1366_ECOLI_1199_LPLIPAL1A141pp
   1tdec7eg3p + H2O => H+ + glyc3p + ttdcea  (periplasm)

61. ijo1366_ECOLI_1284_PLIPA1A141pp
   H2O + pa141 => 2tdec7eg3p + ttdcea  (periplasm)

62. ijo1366_ECOLI_1316_PLIPA1G141pp
   H2O + pg141 => 2agpg141 + H+ + ttdcea  (periplasm)

63. ijo1366_ECOLI_1315_PLIPA2G141pp
   H2O + pg141 => 1agpg141 + H+ + ttdcea  (periplasm)

64. ijo1366_ECOLI_1189_LPLIPAL1G141pp
   1agpg141 + H2O => H+ + g3pg + ttdcea  (periplasm)

65. ijo1366_ECOLI_1220_CLPNH140pp
   H2O + clpn140 => H+ + pa140 + pg140  (periplasm)

66. ijo1366_ECOLI_1279_PAPA140pp
   H2O + pa140 => 12dgr140 + Phosphate  (periplasm)

67. ijo1366_ECOLI_1281_PLIPA1A140pp
   H2O + pa140 => 2tdecg3p + ttdca  (periplasm)

68. ijo1366_ECOLI_1280_PLIPA2A140pp
   H2O + pa140 => 1tdecg3p + H+ + ttdca  (periplasm)

69. ijo1366_ECOLI_1200_LPLIPAL1A140pp
   1tdecg3p + H2O => H+ + glyc3p + ttdca  (periplasm)

70. ijo1366_ECOLI_1313_PLIPA2G140pp
   H2O + pg140 => 1agpg140 + H+ + ttdca  (periplasm)

71. ijo1366_ECOLI_1188_LPLIPAL1G140pp
   1agpg140 + H2O => H+ + g3pg + ttdca  (periplasm)

72. ijo1366_ECOLI_1314_PLIPA1G140pp
   H2O + pg140 => 2agpg140 + H+ + ttdca  (periplasm)

73. ijo1366_ECOLI_1275_TYROXDApp
   H2O + O2 + tym => h2o2 + nh4 + 4hoxpacd  (periplasm)

74. ijo1366_ECOLI_1307_PLIPA2E180pp
   H2O + pe180 => 1agpe180 + H+ + ocdca  (periplasm)

75. ijo1366_ECOLI_1185_LPLIPAL1E180pp
   1agpe180 + H2O => H+ + Glycerophosphoethanolamine + ocdca  (periplasm)

76. ijo1366_ECOLI_1244_GPDDA2pp
   H2O + Glycerophosphoethanolamine => H+ + glyc3p + etha  (periplasm)

77. ijo1366_ECOLI_1217_ARGDCpp
   arg-L + H+ => co2 + agm  (periplasm)

78. ijo1366_ECOLI_1299_PLIPA2E140pp
   H2O + pe140 => 1agpe140 + H+ + ttdca  (periplasm)

79. ijo1366_ECOLI_1181_LPLIPAL1E140pp
   1agpe140 + H2O => H+ + Glycerophosphoethanolamine + ttdca  (periplasm)

80. ijo1366_ECOLI_1334_R5PPpp
   H2O + r5p => Phosphate + rib-D  (periplasm)

81. ijo1366_ECOLI_1255_NTP3pp
   H2O + gtp => Phosphate + gdp + H+  (periplasm)

82. ijo1366_ECOLI_2083_LIPAHTex
   h + hdca + lipa => h2o + halipa  (extracellular space)

83. ijo1366_ECOLI_1353_MCTP1App
   murein5p5p => ala-D + murein5px4p  (periplasm)

84. ECOLI_1_Biomass
   H2O [cytosol] + ATP [cytosol] + NAD [cytosol] + NADP [cytosol] + CoA [cytosol] + FAD [cytosol] + Pyridoxal phosphate [cytosol] + S-Adenosyl-L-methionine [cytosol] + Fe2+ [cytosol] + L-Glutamate [cytosol] + Heme [cytosol] + Manganese [cytosol] + Glycine [cytosol] + Zn2+ [cytosol] + L-Alanine [cytosol] + GTP [cytosol] + L-Lysine [cytosol] + L-Aspartate [cytosol] + Sulfate [cytosol] + L-Arginine [cytosol] + CTP [cytosol] + L-Glutamine [cytosol] + L-Serine [cytosol] + TPP [cytosol] + L-Methionine [cytosol] + UTP [cytosol] + Ca2+ [cytosol] + L-Tryptophan [cytosol] + L-Phenylalanine [cytosol] + L-Tyrosine [cytosol] + L-Cysteine [cytosol] + Tetrahydrofolate [cytosol] + C00115 [cytosol] + L-Leucine [cytosol] + dATP [cytosol] + L-Histidine [cytosol] + 5-10-Methylenetetrahydrofolate [cytosol] + L-Proline [cytosol] + L-Asparagine [cytosol] + Co2+ [cytosol] + L-Valine [cytosol] + L-Threonine [cytosol] + 10-Formyltetrahydrofolate [cytosol] + K+ [cytosol] + Riboflavin [cytosol] + dGTP [cytosol] + Mg [cytosol] + L-Isoleucine [cytosol] + dCTP [cytosol] + TTP [cytosol] + Siroheme [cytosol] + NH3 [cytosol] + C03543 [cytosol] + 2-Octaprenyl-6-hydroxyphenol [cytosol] + kdo2-lipid iva [extracellular space] + Molybdate [cytosol] + cu2 [cytosol] + fe3 [cytosol] + murein5px4p [periplasm] + Phosphatidylethanolamine (dihexadecanoyl, n-C16:0) [cytosol] + pe160 [periplasm] + Phosphatidylethanolamine (dihexadec-9enoyl, n-C16:1) [cytosol] + pe161 [periplasm] => ADP [cytosol] + Phosphate [cytosol] + PPi [cytosol] + H+ [cytosol]

85. ijo1366_ECOLI_1271_MLDCP1App
   H2O + murein5px4p => alaala + murein3px4p  (periplasm)

86. ijo1366_ECOLI_1259_MDDEP2pp
   H2O + murein3px4p => murein4p3p  (periplasm)

87. ijo1366_ECOLI_1350_MLTGY2pp
   murein4p3p => anhgm3p + anhgm4p  (periplasm)

88. ijo1366_ECOLI_1214_AGM3PApp
   H2O + anhgm3p => LalaDgluMdap + anhgm  (periplasm)

89. ijo1366_ECOLI_1216_AGM4PApp
   H2O + anhgm4p => LalaDgluMdapDala + anhgm  (periplasm)

90. ijo1366_ECOLI_1346_4PCPpp
   H2O + LalaDgluMdapDala => ala-D + LalaDgluMdap  (periplasm)

91. ijo1366_ECOLI_1215_AGM4PCPpp
   H2O + anhgm4p => ala-D + anhgm3p  (periplasm)

92. ijo1366_ECOLI_1260_MLDCP2Bpp
   H2O + murein4p3p => ala-D + murein3p3p  (periplasm)

93. ijo1366_ECOLI_1349_MLTGY3pp
   murein3p3p => 2 anhgm3p  (periplasm)

94. ijo1366_ECOLI_1272_MDDEP3pp
   H2O + murein5px4p => murein5p4p  (periplasm)

95. ijo1366_ECOLI_1265_MDDCP4pp
   H2O + murein5p4p => ala-D + murein4p4p  (periplasm)

96. ijo1366_ECOLI_1351_MLTGY1pp
   murein4p4p => 2 anhgm4p  (periplasm)

97. ijo1366_ECOLI_1261_MLDCP1Bpp
   H2O + murein4p4p => ala-D + murein4p3p  (periplasm)

98. ijo1366_ECOLI_1270_MDDCP1pp
   H2O + murein5px4p => ala-D + murein4px4p  (periplasm)

99. ijo1366_ECOLI_1262_MDDEP1pp
   H2O + murein4px4p => murein4p4p  (periplasm)

100. E. coli biomass objective function (iJO1366) - core - with 53.95 GAM estimate
   2.6e-05 [2Fe-2S] iron-sulfur cluster [cytosol] + 0.00026 [4Fe-4S] iron-sulfur cluster [cytosol] + 48.6015 H2O [cytosol] + 54.1248 ATP [cytosol] + 0.001831 NAD [cytosol] + 0.000447 NADP [cytosol] + 0.000576 CoA [cytosol] + 0.000223 FAD [cytosol] + 0.000223 Pyridoxal phosphate [cytosol] + 0.000223 S-Adenosyl-L-methionine [cytosol] + 0.006715 Fe2+ [cytosol] + 0.26316 L-Glutamate [cytosol] + 0.000223 Heme [cytosol] + 0.000691 Manganese [cytosol] + 0.612638 Glycine [cytosol] + 0.000341 Zn2+ [cytosol] + 0.513689 L-Alanine [cytosol] + 0.215096 GTP [cytosol] + 0.343161 L-Lysine [cytosol] + 0.241055 L-Aspartate [cytosol] + 0.004338 Sulfate [cytosol] + 0.295792 L-Arginine [cytosol] + 0.133508 CTP [cytosol] + 0.26316 L-Glutamine [cytosol] + 0.215792 L-Serine [cytosol] + 0.000223 TPP [cytosol] + 0.153686 L-Methionine [cytosol] + 0.144104 UTP [cytosol] + 0.005205 Ca2+ [cytosol] + 0.056843 L-Tryptophan [cytosol] + 0.185265 L-Phenylalanine [cytosol] + 0.137896 L-Tyrosine [cytosol] + 0.09158 L-Cysteine [cytosol] + 0.000223 Tetrahydrofolate [cytosol] + 2e-06 btn [cytosol] + 0.450531 L-Leucine [cytosol] + 0.026166 dATP [cytosol] + 0.094738 L-Histidine [cytosol] + 0.000223 5-10-Methylenetetrahydrofolate [cytosol] + 0.221055 L-Proline [cytosol] + 0.241055 L-Asparagine [cytosol] + 2.5e-05 Co2+ [cytosol] + 0.423162 L-Valine [cytosol] + 0.253687 L-Threonine [cytosol] + 0.000223 10-Formyltetrahydrofolate [cytosol] + 0.195193 K+ [cytosol] + 0.000223 Riboflavin [cytosol] + 0.027017 dGTP [cytosol] + 0.000323 ni2 [cytosol] + 0.008675 Mg [cytosol] + 0.290529 L-Isoleucine [cytosol] + 0.027017 dCTP [cytosol] + 0.026166 TTP [cytosol] + 0.005205 cl [cytosol] + 0.000223 Siroheme [cytosol] + 0.013013 NH3 [cytosol] + 5.5e-05 udcpdp [cytosol] + 0.000223 2-Octaprenyl-6-hydroxyphenol [cytosol] + 0.019456 kdo2-lipid iva [extracellular space] + 7e-06 Molybdate [cytosol] + 0.000122 Bis-molybdopterin guanine dinucleotide [cytosol] + 0.000709 cu2 [cytosol] + 0.007808 fe3 [cytosol] + 0.013894 murein5px4p [periplasm] + 0.017868 Phosphatidylethanolamine (dihexadecanoyl, n-C16:0) [cytosol] + 0.045946 pe160 [periplasm] + 0.054154 Phosphatidylethanolamine (dihexadec-9enoyl, n-C16:1) [cytosol] + 0.02106 pe161 [periplasm] => 53.95 ADP [cytosol] + 53.9457 Phosphate [cytosol] + 0.773903 PPi [cytosol] + 53.95 H+ [cytosol]

101. ijo1366_ECOLI_1239_NTD1pp
   H2O + dump => Phosphate + duri  (periplasm)

102. ijo1366_ECOLI_1179_AAMYLpp
   14glucan => malthx  (periplasm)

103. ijo1366_ECOLI_1298_PLIPA1E120pp
   H2O + pe120 => 2agpe120 + H+ + ddca  (periplasm)

104. ECOLI_2080_FE3HOXexs
   fe3 + fe3hox-un => fe3hox  (extracellular space)

105. ijo1366_ECOLI_1203_23PDE9pp
   H2O + 23cgmp => H+ + 3gmp  (periplasm)

106. ijo1366_ECOLI_1207_3NTD9pp
   H2O + 3gmp => Phosphate + gsn  (periplasm)

107. ijo1366_ECOLI_1337_TYRPpp
   H2O + tyrp => Phosphate + tyr-L  (periplasm)

108. ijo1366_ECOLI_1246_GPDDA5pp
   H2O + g3pi => H+ + glyc3p + inost  (periplasm)

109. ijo1366_ECOLI_1218_ASNNpp
   H2O + asn-L => asp-L + nh4  (periplasm)

110. ijo1366_ECOLI_1235_42A12BOOXpp
   H2O + O2 + dopa => h2o2 + nh4 + 34dhpac  (periplasm)

111. ijo1366_ECOLI_1253_NTD9pp
   H2O + gmp => Phosphate + gsn  (periplasm)

112. ijo1366_ECOLI_1202_23PDE4pp
   H2O + 23ccmp => H+ + 3cmp  (periplasm)

113. ijo1366_ECOLI_1206_3NTD4pp
   H2O + 3cmp => Phosphate + cytd  (periplasm)

114. ijo1366_ECOLI_1213_NTD7pp
   H2O + amp => Phosphate + adn  (periplasm)

115. ijo1366_ECOLI_2078_CPGNexs
   cpgn-un + fe3 => cpgn  (extracellular space)

116. ijo1366_ECOLI_1303_PLIPA2E160pp
   H2O + pe160 => 1agpe160 + H+ + hdca  (periplasm)

117. ijo1366_ECOLI_1183_LPLIPAL1E160pp
   1agpe160 + H2O => H+ + hdca + Glycerophosphoethanolamine  (periplasm)

118. ijo1366_ECOLI_1340_UACGALPpp
   H2O + udpacgal => 2 H+ + ump + acgal1p  (periplasm)

119. ijo1366_ECOLI_1344_NTD2pp
   H2O + ump => Phosphate + uri  (periplasm)

120. ijo1366_ECOLI_1209_ACGAL1PPpp
   H2O + acgal1p => Phosphate + acgal  (periplasm)

121. ijo1366_ECOLI_1267_MLDCP2App
   H2O + murein5p5p => alaala + murein5p3p  (periplasm)

122. ijo1366_ECOLI_1264_MDDCP5pp
   H2O + murein5p3p => ala-D + murein4p3p  (periplasm)

123. ijo1366_ECOLI_1348_PETNT181pp
   lipa + pe181 => 12dgr181 + enlipa  (periplasm)

124. ijo1366_ECOLI_1204_23PDE2pp
   H2O + 23cump => H+ + 3ump  (periplasm)

125. ijo1366_ECOLI_1208_3NTD2pp
   H2O + 3ump => Phosphate + uri  (periplasm)

126. ijo1366_ECOLI_1254_GTHRDHpp
   H2O + gthrd => glu-L + cgly  (periplasm)

127. ijo1366_ECOLI_1176_CU1Opp
   O2 + 4 H+ + 4 cu => 2 H2O + 4 cu2  (periplasm)

128. ijo1366_ECOLI_1266_MDDCP3pp
   H2O + murein5p5p => ala-D + murein5p4p  (periplasm)

129. ijo1366_ECOLI_1335_PTHRpp
   H2O + thrp => Phosphate + thr-L  (periplasm)

130. ijo1366_ECOLI_1234_NTD12pp
   H2O + dimp => Phosphate + din  (periplasm)

131. ijo1366_ECOLI_1247_GPDDA3pp
   H2O + g3ps => ser-L + H+ + glyc3p  (periplasm)

132. ijo1366_ECOLI_2079_FEENTERexs
   enter + fe3 => feenter  (extracellular space)

133. ijo1366_ECOLI_1355_MCTP2App
   murein5p5p5p => 2 ala-D + murein5px4px4p  (periplasm)

134. ijo1366_ECOLI_1273_MDDCP2pp
   H2O + murein5px4px4p => ala-D + murein4px4px4p  (periplasm)

135. ijo1366_ECOLI_1263_MDDEP4pp
   H2O + murein4px4px4p => murein4px4p4p  (periplasm)

136. ijo1366_ECOLI_1352_MLTGY4pp
   murein4px4p4p => anhgm4p + murein4px4p  (periplasm)

137. ijo1366_ECOLI_1306_PLIPA1E161pp
   H2O + pe161 => 2agpe161 + H+ + hdcea  (periplasm)

138. ijo1366_ECOLI_1226_NTD4pp
   H2O + cmp => Phosphate + cytd  (periplasm)

139. ijo1366_ECOLI_1310_PLIPA1E181pp
   H2O + pe181 => 2agpe181 + H+ + ocdcea  (periplasm)

140. ijo1366_ECOLI_1305_PLIPA2E161pp
   H2O + pe161 => 1agpe161 + H+ + hdcea  (periplasm)

141. ijo1366_ECOLI_1184_LPLIPAL1E161pp
   1agpe161 + H2O => H+ + Glycerophosphoethanolamine + hdcea  (periplasm)

142. ijo1366_ECOLI_1178_PHYTSpp
   6 H2O + minohp => 6 Phosphate + inost  (periplasm)

143. ijo1366_ECOLI_1257_LACZpp
   H2O + LACT => glc-D + gal  (periplasm)

144. ijo1366_ECOLI_1229_LA4NTpp
   colipa + uLa4n => udcpp + acolipa  (periplasm)

145. ijo1366_ECOLI_1243_GPDDA1pp
   H2O + g3pc => H+ + glyc3p + chol  (periplasm)

146. ijo1366_ECOLI_1342_UDPGALPpp
   H2O + udpgal => 2 H+ + ump + gal1p  (periplasm)

147. ijo1366_ECOLI_1249_GAL1PPpp
   H2O + gal1p => Phosphate + gal  (periplasm)

148. ijo1366_ECOLI_1330_PGPP180pp
   H2O + pgp180 => Phosphate + pg180  (periplasm)

149. ijo1366_ECOLI_1297_PLIPA2E120pp
   H2O + pe120 => 1agpe120 + H+ + ddca  (periplasm)

150. ijo1366_ECOLI_1180_LPLIPAL1E120pp
   1agpe120 + H2O => H+ + Glycerophosphoethanolamine + ddca  (periplasm)

151. ijo1366_ECOLI_1248_GALM2pp
   gal-bD => gal  (periplasm)

152. ijo1366_ECOLI_1300_PLIPA1E140pp
   H2O + pe140 => 2agpe140 + H+ + ttdca  (periplasm)

153. ijo1366_ECOLI_1341_UDPGPpp
   H2O + udpg => 2 H+ + g1p + ump  (periplasm)

154. ijo1366_ECOLI_1242_G1PPpp
   H2O + g1p => Phosphate + glc-D  (periplasm)

155. ijo1366_ECOLI_1343_UGLCURPpp
   H2O + udpglcur => 2 H+ + ump + glcur1p  (periplasm)

156. ijo1366_ECOLI_1250_GUR1PPpp
   H2O + glcur1p => Phosphate + glcur  (periplasm)

157. ijo1366_ECOLI_1301_PLIPA2E141pp
   H2O + pe141 => 1agpe141 + H+ + ttdcea  (periplasm)

158. ijo1366_ECOLI_1182_LPLIPAL1E141pp
   1agpe141 + H2O => H+ + Glycerophosphoethanolamine + ttdcea  (periplasm)

159. ijo1366_ECOLI_2077_LIPAHT2ex
   h + hdca + colipa => h2o + hacolipa  (extracellular space)

160. ijo1366_ECOLI_1231_NTD6pp
   H2O + dAMP => Phosphate + dad-2  (periplasm)

161. ijo1366_ECOLI_1354_MCTP1Bpp
   murein5p5p => alaala + murein5px3p  (periplasm)

162. ijo1366_ECOLI_1268_MLDCP3App
   H2O + murein5px3p => alaala + murein3px3p  (periplasm)

163. ijo1366_ECOLI_1258_MLDEP1pp
   H2O + murein3px3p => murein3p3p  (periplasm)

164. ijo1366_ECOLI_1269_MLDEP2pp
   H2O + murein5px3p => murein5p3p  (periplasm)

165. ECOLI_2081_FECRMexs
   fe3 + fecrm-un => fecrm  (extracellular space)

166. ijo1366_ECOLI_1331_PGPP181pp
   H2O + pgp181 => Phosphate + pg181  (periplasm)

167. ijo1366_ECOLI_1238_NTD5pp
   H2O + dtmp => Phosphate + thymd  (periplasm)

168. ECOLI_1175_ECAP1pp
   2 unagamuf => H+ + C03543 + eca2und  (periplasm)

169. ECOLI_1339_UDCPDPpp
   H2O + C03543 => Phosphate + H+ + udcpp  (periplasm)

170. ECOLI_1240_ECAP2pp
   eca2und + unagamuf => H+ + C03543 + eca3und  (periplasm)

171. ECOLI_1241_ECAP3pp
   eca3und + unagamuf => H+ + C03543 + eca4und  (periplasm)

172. ECOLI_1227_ECA4OALpp
   colipa + eca4und => H+ + C03543 + eca4colipa  (periplasm)

173. Enterobacterial common antigen (x4) O-antigen ligase (periplasm)
   colipa + eca4und => H+ + eca4colipa + Undecaprenyl diphosphate; C04574  (periplasm)

174. Lipid A core kinase (periplasm)
   colipa + Undecaprenyl diphosphate; C04574 => udcpp + Core oligosaccharide lipid A diphosphate  (periplasm)

175. Undecaprenyl-diphosphatase (periplasm)
   H2O + Undecaprenyl diphosphate; C04574 => Phosphate + H+ + udcpp  (periplasm)

176. Enterobacterial common antigen polymerase (periplasm)
   eca3und + unagamuf => H+ + eca4und + Undecaprenyl diphosphate; C04574  (periplasm)

177. Enterobacterial common antigen polymerase (periplasm)
   eca2und + unagamuf => H+ + eca3und + Undecaprenyl diphosphate; C04574  (periplasm)

178. ijo1366_ECOLI_1325_PGPP120pp
   H2O + pgp120 => Phosphate + pg120  (periplasm)

179. ijo1366_ECOLI_1309_PLIPA2E181pp
   H2O + pe181 => 1agpe181 + H+ + ocdcea  (periplasm)

180. ijo1366_ECOLI_1186_LPLIPAL1E181pp
   1agpe181 + H2O => H+ + Glycerophosphoethanolamine + ocdcea  (periplasm)

181. ijo1366_ECOLI_1302_PLIPA1E141pp
   H2O + pe141 => 2agpe141 + H+ + ttdcea  (periplasm)

182. ijo1366_ECOLI_1338_UACGAMPpp
   H2O + uacgam => 2 H+ + ump + acgam1p  (periplasm)

183. ijo1366_ECOLI_1210_ACGAM1PPpp
   H2O + acgam1p => Phosphate + acgam  (periplasm)

184. ijo1366_ECOLI_1336_TREHpp
   H2O + tre => 2 glc-D  (periplasm)

185. ijo1366_ECOLI_1329_PGPP161pp
   H2O + pgp161 => Phosphate + pg161  (periplasm)

186. ijo1366_ECOLI_1201_23PDE7pp
   H2O + 23camp => H+ + 3amp  (periplasm)

187. ijo1366_ECOLI_1205_3NTD7pp
   H2O + 3amp => Phosphate + adn  (periplasm)

188. ijo1366_ECOLI_1256_NTD11pp
   H2O + imp => Phosphate + ins  (periplasm)

189. ijo1366_ECOLI_1326_PGPP140pp
   H2O + pgp140 => Phosphate + pg140  (periplasm)

190. ijo1366_ECOLI_1328_PGPP160pp
   H2O + pgp160 => Phosphate + pg160  (periplasm)

191. ijo1366_ECOLI_1332_PPTHpp
   H2O + ppt => Phosphate + h2  (periplasm)

192. ECOLI_2076_ARBTNexs
   arbtn + fe3 => arbtn  (extracellular space)

193. ijo1366_ECOLI_1333_PSP_Lpp
   H2O + pser-L => Phosphate + ser-L  (periplasm)

194. ijo1366_ECOLI_1304_PLIPA1E160pp
   H2O + pe160 => 2agpe160 + H+ + hdca  (periplasm)

195. ijo1366_ECOLI_1230_CYANSTpp
   tsul + cyan => H+ + so3 + tcynt  (periplasm)

196. ijo1366_ECOLI_1327_PGPP141pp
   H2O + pgp141 => Phosphate + pg141  (periplasm)

197. ijo1366_ECOLI_1347_PETNT161pp
   lipa + pe161 => 12dgr161 + enlipa  (periplasm)

198. ECOLI_2082_FEOXAMexs
   fe3 + feoxam-un => feoxam  (extracellular space)

199. ijo1366_ECOLI_1345_NTD10pp
   H2O + xmp => Phosphate + xtsn  (periplasm)

200. Aerobactin Fe-loading reaction (spontaneous)
   arbtn + fe3 => Aerobactin  (extracellular space)

201. Enterobacterial common antigen polymerase (periplasm)
   2 unagamuf => H+ + eca2und + Undecaprenyl diphosphate; C04574  (periplasm)

202. Fe(III) hydroxamate Fe-loading reaction (spontaneaous)
   fe3 + fe3hox-un => fe3hox  (extracellular space)

203. Ferrichrome Fe(III)-loading reaction (spontaneous)
   fe3 + fecrm-un => fecrm  (extracellular space)

204. Ferroxamine Fe3-loading reaction (spontaneous)
   fe3 + feoxam-un => feoxam  (extracellular space)

205. ijo1366_ECOLI_1138_A5PISO
   ru5p-D <=> ara5p  (cytosol)

206. ijo1366_ECOLI_419_KDOPS
   H2O + Phosphoenolpyruvate + ara5p => Phosphate + kdo8p  (cytosol)

207. ijo1366_ECOLI_950_KDOPP
   H2O + kdo8p => Phosphate + KDO  (cytosol)

208. ijo1366_ECOLI_650_KDOCT2
   CTP + KDO => PPi + ckdo  (cytosol)

209. ijo1366_ECOLI_626_MOAT2
   kdolipid4 + ckdo => CMP + H+ + kdo2lipid4  (cytosol)

210. ijo1366_ECOLI_627_MOAT
   ckdo + 2,3,2'3'-Tetrakis(beta-hydroxymyristoyl)-D-glucosaminyl-1,6-beta-D-glucosamine 1,4'-bisphosphate => CMP + H+ + kdolipid4  (cytosol)

211. non-enzymatic reaction, mitochondrial
   Oxaloglutarate <=> CO2 + 2-Oxoadipate  (cytosol)

212. 2-Dehydro-L-gulonate reductase to gluconate (NADH)
   2-Dehydro-L-gulonate + NADH + H+ => NAD + glcn  (cytosol)

213. ijo1366_ECOLI_268_5DGLCNR
   NADPH + H+ + 5dglcn <=> NADP + glcn  (cytosol)

214. (2R,4S)-2-methyl-2,3,3,4-tetrahydroxytetrahydrofuran synthesis (spontaneous)
   H2O + (2R,4S)-2-methyl-2,4-dihydroxydihydrofuran-3-one => (2R,4S)-2-methyl-2,3,3,4-tetrahydroxytetrahydrofuran  (cytosol)

215. ijo1366_R08557
   NAD + chol => NADH + H+ + betald  (cytosol)

216. ijo1366_ECOLI_575_BETALDHx
   H2O + NAD + betald => NADH + 2 H+ + glyb  (cytosol)

217. Methylenediurea aminohydrolase
   H2O + Methylenediurea <=> NH3 + N-(Carboxyaminomethyl)urea  (cytosol)

218. N-(Carboxyaminomethyl)urea aminohydrolase
   N-(Carboxyaminomethyl)urea <=> CO2 + N-(Aminomethyl)urea  (cytosol)

219. ijo1366_ECOLI_265_APRAUR
   NADPH + H+ + 5apru => NADP + 5aprbu  (cytosol)

220. ijo1366_ECOLI_264_PMDPHT
   H2O + 5aprbu => Phosphate + 4r5au  (cytosol)

221. ijo1366_ECOLI_261_RBFSa
   4r5au + db4p => 2 H2O + Phosphate + dmlz  (cytosol)

222. ijo1366_ECOLI_19_RBFSb
   2 dmlz => Riboflavin + 4r5au  (cytosol)

223. ijo1366_ECOLI_557_RBFK
   ATP + Riboflavin => ADP + fmn + H+  (cytosol)

224. ijo1366_ECOLI_761_FMNRx
   NADH + fmn + H+ => NAD + Reduced FMN  (cytosol)

225. ijo1366_ECOLI_763_FDMO
   O2 + isetac + Reduced FMN => H2O + fmn + H+ + Sulfite + gcald  (cytosol)

226. ijo1366_ECOLI_486_FMNAT
   ATP + fmn + H+ => PPi + FAD  (cytosol)